L-ornithine biosynthesis I in an organism or community that the file does not name
Subsystem of output_orthofinder_from_ec042 (PaulineGHG/aucomana), a genome-scale metabolic model of an organism or community that the file does not name. It holds 5 reactions and 5 genes.

1. acetylornithine deacetylase (ACETYLORNDEACET-RXN)
   N-acetyl-L-ornithine + H2O → L-ornithine + acetate  (cytosol)
   Genes: UTI89_C4548

2. acetylornithine/succinyldiaminopimelate aminotransferase (ACETYLORNTRANSAM-RXN)
   2-oxoglutarate + N-acetyl-L-ornithine ⇌ N-acetyl-L-glutamate 5-semialdehyde + L-glutamate  (cytosol)
   Genes: UTI89_C3862

3. N-acetyl-gamma-glutamyl-phosphate reductase (N-ACETYLGLUTPREDUCT-RXN)
   N-acetyl-L-glutamate 5-semialdehyde + NADP+ + phosphate ⇌ H+ + N-acetylglutamyl-phosphate + NADPH  (cytosol)
   Genes: UTI89_C4549

4. acetylglutamate kinase (ACETYLGLUTKIN-RXN)
   N-acetyl-L-glutamate + ATP ⇌ N-acetylglutamyl-phosphate + ADP  (cytosol)
   Genes: UTI89_C4550

5. amino-acid acetyltransferase (N-acetylglutamate synthase) (N-ACETYLTRANSFER-RXN)
   L-glutamate + acetyl-CoA ⇌ H+ + N-acetyl-L-glutamate + coenzyme A  (cytosol)
   Genes: UTI89_C3219